AGORA2 Salmonella enterica subsp enterica serovar Newport str CVM 19449: Phenylalanine metabolism
Organism: Salmonella enterica subsp enterica serovar Newport str CVM 19449
20 reactions and 31 genes.

1. 3-deoxy-D-arabino-heptulosonate 7-phosphate synthetase (DDPA), EC 4.1.2.15
   D-Erythrose 4-phosphate + H2O + Phosphoenolpyruvate → 2-Dehydro-3-deoxy-D-arabino-heptonate 7-phosphate + phosphate  (cytosol)
   Genes: unknown gene and (SEEN449_RS25215 or SEEN449_RS44650 or SEEN449_RS24565) and unknown gene

2. 3-dehydroquinate synthase (DHQS), EC 4.2.3.4
   2-Dehydro-3-deoxy-D-arabino-heptonate 7-phosphate → 3-Dehydroquinate + phosphate  (cytosol)
   Genes: SEEN449_RS43560 or WP_000439824.1

3. 3-dehydroquinate dehydratase, irreversible (DHQTi), EC 4.2.1.10
   3-Dehydroquinate → 3-Dehydroshikimate + H2O  (cytosol)
   Genes: SEEN449_RS44705

4. shikimate dehydrogenase (SHK3Dr), EC 1.1.1.25
   3-Dehydroshikimate + H+ + NADPH ⇌ NADP+ + Shikimate  (cytosol)
   Genes: SEEN449_RS29230 or SEEN449_RS44710 or WP_000166711.1 or SEEN449_RS24005 or WP_000451198.1 or WP_000383488.1

5. shikimate:NAD+ 3-oxidoreductase (SHK3OR)
   NAD+ + Shikimate ⇌ 3-Dehydroshikimate + H+ + NADH  (cytosol)
   Genes: WP_000383488.1

6. shikimate kinase (SHKK), EC 2.7.1.71
   ATP + Shikimate → ADP + H+ + Shikimate 5-phosphate  (cytosol)
   Genes: 796736.3.2401_3.peg or 796736.3.4226_1.peg

7. 3-phosphoshikimate 1-carboxyvinyltransferase (PSCVT), EC 2.5.1.19
   Phosphoenolpyruvate + Shikimate 5-phosphate ⇌ 5-O-(1-Carboxyvinyl)-3-phosphoshikimate + phosphate  (cytosol)
   Genes: 796736.3.4561.peg

8. chorismate synthase (CHORS), EC 4.2.3.5
   5-O-(1-Carboxyvinyl)-3-phosphoshikimate → chorismate + phosphate  (cytosol)
   Genes: 796736.3.114.peg

9. chorismate mutase (CHORM), EC 5.4.99.5
   chorismate → Prephenate  (cytosol)
   Genes: 796736.3.177_10_13.peg or 796736.3.179_10_23.peg

10. L-arogenate aminotransferase (LAGAT)
   L-Arogenate + 2-Oxoglutarate ⇌ L-glutamate + Prephenate  (cytosol)
   Genes: SEEN449_RS37495 or WP_000581214.1

11. Phenylalanine Transaminase (PHETA1), EC 2.6.1.1, 2.6.1.42, 2.6.1.5, 2.6.1.57, 2.6.1.58, 2.6.1.9
   2-Oxoglutarate + L-phenylalanine ⇌ L-glutamate + keto-phenylpyruvate  (cytosol)
   Genes: 796736.3.2098_21.peg or 796736.3.2784_20.peg or 796736.3.3510_16.peg or 796736.3.4541_21.peg or 796736.3.829_21.peg

12. L-arogenate:2-oxoglutarate aminotransferase (LARGNAT), EC 2.6.1.57
   L-Arogenate + Oxaloacetate ⇌ L-aspartate + Prephenate  (cytosol)
   Genes: 796736.3.2098_21.peg or 796736.3.2784_20.peg or 796736.3.3510_16.peg or 796736.3.4541_21.peg or 796736.3.829_21.peg

13. prephenate dehydratase (PPNDH), EC 4.2.1.51
   H+ + Prephenate → CO2 + H2O + keto-phenylpyruvate  (cytosol)
   Genes: 796736.3.177_10_13.peg

14. L-quinate:NADP+ 3-oxidoreductase (QUI3OR)
   NADP+ + Quinate ⇌ 3-Dehydroquinate + H+ + NADPH  (cytosol)
   Genes: WP_000383488.1

15. Quinate:NAD+ 5-oxidoreductase (QUI5OR)
   NAD+ + Quinate ⇌ 3-Dehydroquinate + H+ + NADH  (cytosol)
   Genes: WP_000383488.1

16. 2-hydroxy-6-ketonona-2,4-dienedioic acid hydrolase (HKNDDH), EC 3.7.1.-
   H2O + 2-Hydroxy-6-oxonona-2,4-diene-1,9-dioate → H+ + 2-Oxopent-4-enoate + Succinate  (cytosol)
   Genes: SEEN449_RS36975

17. 2-hydroxy-6-ketononotrienedioate hydrolase (HKNTDH), EC 3.7.1.14
   H2O + 2-hydroxy-6-ketononatrienedioate → Fumarate + H+ + 2-Oxopent-4-enoate  (cytosol)
   Genes: SEEN449_RS36975

18. L-Phenylalanine Carboxy-Lyase (PHYCBOXL), EC 4.1.1.28, 4.1.1.53
   H+ + L-phenylalanine → CO2 + 2-phenylethanamine  (cytosol)
   Genes: SEEN449_RS30420 or WP_001005548.1

19. Phenethylamine Oxidase (PEAMNO), EC 1.4.3.21, 1.4.3.4, 1.4.3.6
   H2O + O2 + 2-phenylethanamine → Hydrogen peroxide + Ammonium + phenylacetaldehyde  (cytosol)
   Genes: WP_001094307.1

20. L-Phenylalanine ammonia-lyase (PhAL)
   L-phenylalanine ⇌ trans-Cinnamate + Ammonium  (cytosol)
   Genes: SEEN449_RS25370 or WP_001095225.1

Genes: 796736.3.177_10_13.peg, 796736.3.179_10_23.peg, 796736.3.114.peg, SEEN449_RS25215, SEEN449_RS44650, SEEN449_RS24565, SEEN449_RS43560, WP_000439824.1, SEEN449_RS44705, SEEN449_RS36975, SEEN449_RS37495, WP_000581214.1, 796736.3.2098_21.peg, 796736.3.2784_20.peg, 796736.3.3510_16.peg, 796736.3.4541_21.peg, 796736.3.829_21.peg, WP_001094307.1, SEEN449_RS30420, WP_001005548.1, 796736.3.4561.peg, SEEN449_RS25370, WP_001095225.1, WP_000383488.1, SEEN449_RS29230, SEEN449_RS44710, WP_000166711.1, SEEN449_RS24005, WP_000451198.1, 796736.3.2401_3.peg, 796736.3.4226_1.peg